Purine Catabolism in an organism or community that the file does not name
Subsystem of iSR432 (desmondlun/MOST), a genome-scale metabolic model of an organism or community that the file does not name. It holds 5 reactions.

- Inosine + Phosphate <=> Hypoxanthine + Alpha-D-Ribose 1-phosphate in the cytosol. purine-nucleosidephosphorylase(Inosine) (EC 2.4.2.1), no gene assigned.
- Deoxyinosine + Phosphate <=> 2-Deoxy-D-ribose 1-phosphate + Hypoxanthine in the cytosol. purine-nucleosidephosphorylase(Deoxyinosine) (EC 2.4.2.1), no gene assigned.
- Deoxyguanosine + Phosphate <=> 2-Deoxy-D-ribose 1-phosphate + Guanine in the cytosol. purine-nucleosidephosphorylase(Deoxyguanosine) (EC 2.4.2.1), no gene assigned.
- Guanine + H+ + H2O => Ammonium + Xanthine in the cytosol. guaninedeaminase (EC 3.5.4.3), no gene assigned.
- Guanosine + Phosphate <=> Guanine + Alpha-D-Ribose 1-phosphate in the cytosol. purine-nucleosidephosphorylase(Guanosine) (EC 2.4.2.1), no gene assigned.